One subsystem of MAG4 (Sahak212/metabolic_models), a genome-scale metabolic model of an organism or community that the file does not name: 16 reactions and 3 genes.

1. Glycerol:NAD+ oxidoreductase, EC 1.1.1.1
   NAD + Glycerol ⇌ H+ + NADH + D-Glyceraldehyde  (cytosol)
   Genes: contig_2_268460_271009

2. Retinol:NAD+ oxidoreductase, EC 1.1.1.1
   NAD + Retinol ⇌ H+ + NADH + Retinal  (cytosol)
   Genes: contig_2_268460_271009

3. Propane-1,3-diol:NAD+ 1-oxidoreductase, EC 1.1.1.1
   H+ + NADH + Propanal ⇌ NAD + Optal  (cytosol)
   Genes: contig_2_268460_271009 or contig_3_37497_36343 or contig_4_1163047_1161917

4. Phenylethylalcohol:NAD+ oxidoreductase, EC 1.1.1.1
   NAD + 2-phenylethanol ⇌ H+ + NADH + alpha-Tolualdehyde  (cytosol)
   Genes: contig_2_268460_271009

5. 4-Hydroxyphenylethanol:NAD+ oxidoreductase, EC 1.1.1.1
   NAD + Tyrosol ⇌ H+ + NADH + 4-Hydroxyphenylacetaldehyde  (cytosol)
   Genes: contig_2_268460_271009

6. rxn03282, EC 1.1.1.1
   NAD + 5beta-Cholestane-3alpha,7alpha,26-triol ⇌ H+ + NADH + 3alpha,7alpha-Dihydroxy-5beta-cholestan-26-al  (cytosol)
   Genes: contig_2_268460_271009

7. 3,4-Dihydroxyphenylethyleneglycol:NAD+ oxidoreductase, EC 1.1.1.1
   NAD + 3,4-Dihydroxyphenylethyleneglycol ⇌ H+ + NADH + 3,4-Dihydroxymandelaldehyde  (cytosol)
   Genes: contig_2_268460_271009

8. 3-Methylbutanol:NAD(P) oxidoreductase, EC 1.1.1.1
   NAD + Isoamyl alcohol ⇌ H+ + NADH + 3-Methylbutanal  (cytosol)
   Genes: contig_2_268460_271009

9. 1-hydroxymethylnaphthalene:NAD+ oxidoreductase, EC 1.1.1.1
   NAD + 1-Naphthalenemethanol ⇌ H+ + NADH + 1-Naphthaldehyde  (cytosol)
   Genes: contig_2_268460_271009

10. (2-naphthyl)methanol:NAD+ oxidoreductase, EC 1.1.1.1
   NAD + (2-Naphthyl)methanol ⇌ H+ + NADH + 2-Naphthaldehyde  (cytosol)
   Genes: contig_2_268460_271009

11. Trichloroethanol:NAD+ oxidoreductase, EC 1.1.1.1
   H+ + NADH + Chloral hydrate → H2O + NAD + Trichloroethanol  (cytosol)
   Genes: contig_2_268460_271009

12. alcophosphamide:NAD+ oxidoreductase, EC 1.1.1.1
   H+ + NADH + Aldophosphamide ⇌ NAD + Alcophosphamide  (cytosol)
   Genes: contig_2_268460_271009

13. 2-phenyl-1,3-propanediol monocarbamate:NAD+ oxidoreductase, EC 1.1.1.1
   NAD + 2-Phenyl-1,3-propanediol monocarbamate ⇌ H+ + NADH + 3-Carbamoyl-2-phenylpropionaldehyde  (cytosol)
   Genes: contig_2_268460_271009

14. 4-hydroxy-5-phenyltetrahydro-1,3-oxazin-2-one:NAD+ oxidoreductase, EC 1.1.1.1
   NAD + 4-Hydroxy-5-phenyltetrahydro-1,3-oxazin-2-one ⇌ H+ + NADH + 5-Phenyl-1,3-oxazinane-2,4-dione  (cytosol)
   Genes: contig_2_268460_271009

15. trans-3-Chloro-2-propene-1-ol:NAD+ oxidoreductase, EC 1.1.1.1
   NAD + trans-3-Chloro-2-propene-1-ol ⇌ H+ + NADH + 3-Chloroallyl aldehyde  (cytosol)
   Genes: contig_2_268460_271009

16. cis-3-Chloro-2-propene-1-ol:NAD+ oxidoreductase, EC 1.1.1.1
   NAD + cis-3-Chloro-2-propene-1-ol ⇌ H+ + NADH + cis-3-Chloroallyl aldehyde  (cytosol)
   Genes: contig_2_268460_271009

Genes: contig_2_268460_271009, contig_3_37497_36343, contig_4_1163047_1161917

Subsystem: phenylethanol biosynthesis